Path2Models BMID000000141438: Sulfur metabolism
Organism: Rickettsia heilongjiangensis (strain ATCC VR-1524 / 054)
2 reactions and 1 gene.
The model assigns no subsystems; reactions are grouped by the KEGG pathway of their KEGG reaction, so a group may be only a fragment of its pathway. Arrows are two-way because the pipeline did not curate directions.

1. 3'-Phospho-5'-adenylyl sulfate 3'-phosphohydrolase (MNXR966_i), EC 3.1.3.7
   H2O + 3'-phosphoadenosine-5'-phosphosulfate ⇌ adenosine 5'-phosphosulfate + phosphate  (intracellular)
   Genes: Rh054_02295
   KEGG R00508

2. ATP:adenylylsulfate 3'-phosphotransferase (MNXR513_i), EC 2.7.1.25
   H(+) + 3'-phosphoadenosine-5'-phosphosulfate + ADP ⇌ adenosine 5'-phosphosulfate + ATP  (intracellular)
   Genes: Rh054_02295
   KEGG R00509